Metabolic pathways - Paenibacillus sophorae (part 2 of 8)
KEGG pathway psop01100
Organism: Paenibacillus sophorae (Prokaryotes > Bacteria > Bacilli > Paenibacillus)
Projected from a reference pathway through KEGG orthologs, so not all of it need apply to this organism.

Histidine biosynthesis, PRPP => histidine (module M00026, complete in this genome)
Step 10: L-Histidinal <=> L-Histidine. L-Histidinal + H2O + NAD+ <=> L-Histidine + NADH + H+ (R01163, EC 1.1.1.23). Catalysed by histidinol dehydrogenase: hisD.

Glycolysis (Embden-Meyerhof pathway), glucose => pyruvate (module M00001, complete in this genome)
Step 1: alpha-D-Glucose <=> alpha-D-Glucose 6-phosphate. ATP + alpha-D-Glucose <=> ADP + alpha-D-Glucose 6-phosphate (R01786, EC 2.7.1.2). Catalysed by glucokinase: KP014_04085.
Step 2: alpha-D-Glucose 6-phosphate <=> D-Fructose 6-phosphate. Reaction R13199 (KP014_09955), as in step 9 of module M00004.
Step 3: D-Fructose 6-phosphate <=> D-Fructose 1,6-bisphosphate. ATP + D-Fructose 6-phosphate <=> ADP + D-Fructose 1,6-bisphosphate (R00756, EC 2.7.1.11). Catalysed by 6-phosphofructokinase 1: pfkA (KP014_13530); 6-phosphofructokinase 2: KP014_13015.
Step 4: D-Fructose 1,6-bisphosphate <=> Glycerone phosphate + D-Glyceraldehyde 3-phosphate (R01068, EC 4.1.2.13). Catalysed by fructose-bisphosphate aldolase, class II: fba (KP014_03835).
Step 5: Glycerone phosphate <=> D-Glyceraldehyde 3-phosphate. D-Glyceraldehyde 3-phosphate <=> Glycerone phosphate (R01015, EC 5.3.1.1). Catalysed by triosephosphate isomerase (TIM): tpiA (KP014_04150).
Step 6: D-Glyceraldehyde 3-phosphate <=> 3-Phospho-D-glyceroyl phosphate. D-Glyceraldehyde 3-phosphate + Orthophosphate + NAD+ <=> 3-Phospho-D-glyceroyl phosphate + NADH + H+ (R01061, EC 1.2.1.12). Catalysed by glyceraldehyde 3-phosphate dehydrogenase (phosphorylating): gap (KP014_04140).
Step 7: 3-Phospho-D-glyceroyl phosphate <=> 3-Phospho-D-glycerate. ATP + 3-Phospho-D-glycerate <=> ADP + 3-Phospho-D-glyceroyl phosphate (R01512, EC 2.7.2.3). Catalysed by phosphoglycerate kinase: KP014_04145.
Step 8: 3-Phospho-D-glycerate <=> 2-Phospho-D-glycerate. 2-Phospho-D-glycerate <=> 3-Phospho-D-glycerate (R01518, EC 5.4.2.11, 5.4.2.12). Catalysed by 2,3-bisphosphoglycerate-dependent phosphoglycerate mutase: gpmA (KP014_25800); 2,3-bisphosphoglycerate-independent phosphoglycerate mutase: gpmI (KP014_04155); 2,3-bisphosphoglycerate-dependent phosphoglycerate mutase: KP014_12720.
Step 9: 2-Phospho-D-glycerate <=> Phosphoenolpyruvate. 2-Phospho-D-glycerate <=> Phosphoenolpyruvate + H2O (R00658, EC 4.2.1.11). Catalysed by enolase 1/2/3: eno (KP014_04160).
Step 10: Phosphoenolpyruvate <=> Pyruvate. ATP + Pyruvate <=> ADP + Phosphoenolpyruvate (R00200, EC 2.7.1.40). Catalysed by pyruvate kinase: KP014_07400, pyk (KP014_12305).

Methionine biosynthesis, aspartate => homoserine => methionine (module M00017, complete in this genome)
Step 1: L-Aspartate <=> 4-Phospho-L-aspartate. ATP + L-Aspartate <=> ADP + 4-Phospho-L-aspartate (R00480, EC 2.7.2.4). Catalysed by aspartate kinase: dapG (KP014_19550), KP014_23115.
Step 2: 4-Phospho-L-aspartate <=> L-Aspartate 4-semialdehyde. L-Aspartate 4-semialdehyde + Orthophosphate + NADP+ <=> 4-Phospho-L-aspartate + NADPH + H+ (R02291, EC 1.2.1.11). Catalysed by aspartate-semialdehyde dehydrogenase: asd (KP014_22670).
Step 3: L-Aspartate 4-semialdehyde <=> L-Homoserine. L-Homoserine + NAD+ <=> L-Aspartate 4-semialdehyde + NADH + H+ (R01773, EC 1.1.1.3). Catalysed by homoserine dehydrogenase: KP014_24800. Alternatively: L-Homoserine + NADP+ <=> L-Aspartate 4-semialdehyde + NADPH + H+ (R01775, EC 1.1.1.3). Catalysed by homoserine dehydrogenase: KP014_24800.
Step 4: L-Homoserine <=> O-Succinyl-L-homoserine. Succinyl-CoA + L-Homoserine <=> CoA + O-Succinyl-L-homoserine (R01777, EC 2.3.1.46). Catalysed by homoserine O-succinyltransferase/O-acetyltransferase: metA (KP014_11870).
Step 5: O-Succinyl-L-homoserine <=> L-Cystathionine. O-Succinyl-L-homoserine + L-Cysteine <=> L-Cystathionine + Succinate (R03260, EC 2.5.1.48). Catalysed by cystathionine gamma-synthase: KP014_11875.
Step 6: From the product of step 3: L-Homoserine <=> O-Phospho-L-homoserine. ATP + L-Homoserine <=> ADP + O-Phospho-L-homoserine (R01771, EC 2.7.1.39). Catalysed by homoserine kinase: KP014_24795.
Step 7: O-Phospho-L-homoserine <=> L-Cystathionine. Reaction R13363. No gene is listed for this step.
Step 8: L-Cystathionine <=> L-Homocysteine. L-Cystathionine + H2O <=> L-Homocysteine + Ammonia + Pyruvate (R01286, EC 4.4.1.13). Catalysed by cysteine-S-conjugate beta-lyase: KP014_13485, KP014_13825, KP014_14395.
Step 9: L-Homocysteine <=> L-Methionine. 5-Methyltetrahydrofolate + L-Homocysteine <=> Tetrahydrofolate + L-Methionine (R00946, EC 2.1.1.13). Catalysed by 5-methyltetrahydrofolate--homocysteine methyltransferase: metH (KP014_19095); methionine synthase / methylenetetrahydrofolate reductase (NADH): KP014_15930. Alternatively: 5-Methyltetrahydropteroyltri-L-glutamate + L-Homocysteine <=> Tetrahydropteroyltri-L-glutamate + L-Methionine (R04405, EC 2.1.1.14). Catalysed by 5-methyltetrahydropteroyltriglutamate--homocysteine methyltransferase: metE (KP014_23310).

Riboflavin biosynthesis, plants and bacteria, GTP => riboflavin/FMN/FAD (module M00125, complete in this genome)
Step 1: GTP <=> 2,5-Diamino-6-(5-phospho-D-ribosylamino)pyrimidin-4(3H)-one. GTP + 4 H2O <=> Formate + 2,5-Diamino-6-(5-phospho-D-ribosylamino)pyrimidin-4(3H)-one + 2 Orthophosphate (R00425, EC 3.5.4.25). Catalysed by GTP cyclohydrolase II: KP014_18415; 3,4-dihydroxy 2-butanone 4-phosphate synthase / GTP cyclohydrolase II: KP014_22575.
Step 2: 2,5-Diamino-6-(5-phospho-D-ribosylamino)pyrimidin-4(3H)-one <=> 5-Amino-6-(5'-phosphoribosylamino)uracil. 2,5-Diamino-6-(5-phospho-D-ribosylamino)pyrimidin-4(3H)-one + H2O <=> 5-Amino-6-(5'-phosphoribosylamino)uracil + Ammonia (R03459, EC 3.5.4.26). Catalysed by diaminohydroxyphosphoribosylaminopyrimidine deaminase / 5-amino-6-(5-phosphoribosylamino)uracil reductase: ribD (KP014_22585).
Step 3: 5-Amino-6-(5'-phosphoribosylamino)uracil <=> 5-Amino-6-(5'-phospho-D-ribitylamino)uracil. 5-Amino-6-(5'-phospho-D-ribitylamino)uracil + NADP+ <=> 5-Amino-6-(5'-phosphoribosylamino)uracil + NADPH + H+ (R03458, EC 1.1.1.193). Catalysed by diaminohydroxyphosphoribosylaminopyrimidine deaminase / 5-amino-6-(5-phosphoribosylamino)uracil reductase: ribD.
Step 4: 5-Amino-6-(5'-phospho-D-ribitylamino)uracil <=> 5-Amino-6-(1-D-ribitylamino)uracil. 5-Amino-6-(5'-phospho-D-ribitylamino)uracil + H2O <=> 5-Amino-6-(1-D-ribitylamino)uracil + Orthophosphate (R07280, EC 3.1.3.104). Catalysed by 5-amino-6-(5-phospho-D-ribitylamino)uracil phosphatase: KP014_26285.
Step 5: New starting compound: D-Ribulose 5-phosphate <=> L-3,4-Dihydroxybutan-2-one 4-phosphate. D-Ribulose 5-phosphate <=> L-3,4-Dihydroxybutan-2-one 4-phosphate + Formate (R07281, EC 4.1.99.12). Catalysed by 3,4-dihydroxy 2-butanone 4-phosphate synthase / GTP cyclohydrolase II: KP014_22575.
Step 6: 5-Amino-6-(1-D-ribitylamino)uracil + L-3,4-Dihydroxybutan-2-one 4-phosphate <=> 6,7-Dimethyl-8-(D-ribityl)lumazine. 5-Amino-6-(1-D-ribitylamino)uracil + L-3,4-Dihydroxybutan-2-one 4-phosphate <=> 6,7-Dimethyl-8-(D-ribityl)lumazine + 2 H2O + Orthophosphate (R04457, EC 2.5.1.78). Catalysed by 6,7-dimethyl-8-ribityllumazine synthase: ribE (KP014_22570).
Step 7: 6,7-Dimethyl-8-(D-ribityl)lumazine <=> Riboflavin. 2 6,7-Dimethyl-8-(D-ribityl)lumazine <=> Riboflavin + 5-Amino-6-(1-D-ribitylamino)uracil (R00066, EC 2.5.1.9). Catalysed by riboflavin synthase: KP014_22580.
Step 8: Riboflavin <=> FMN. ATP + Riboflavin <=> ADP + FMN (R00549, EC 2.7.1.26). Catalysed by riboflavin kinase / FMN adenylyltransferase: KP014_19590.
Step 9: FMN <=> FAD. ATP + FMN <=> Diphosphate + FAD (R00161, EC 2.7.7.2). Catalysed by riboflavin kinase / FMN adenylyltransferase: KP014_19590.

C5 isoprenoid biosynthesis, non-mevalonate pathway (module M00096, complete in this genome)
Step 1: D-Glyceraldehyde 3-phosphate + Pyruvate <=> 1-Deoxy-D-xylulose 5-phosphate. Pyruvate + D-Glyceraldehyde 3-phosphate <=> 1-Deoxy-D-xylulose 5-phosphate + CO2 (R05636, EC 2.2.1.7). Catalysed by 1-deoxy-D-xylulose-5-phosphate synthase: dxs (KP014_23010).
Step 2: 1-Deoxy-D-xylulose 5-phosphate <=> 2-C-Methyl-D-erythritol 4-phosphate. 2-C-Methyl-D-erythritol 4-phosphate + NADP+ <=> 1-Deoxy-D-xylulose 5-phosphate + NADPH + H+ (R05688, EC 1.1.1.267). Catalysed by 1-deoxy-D-xylulose-5-phosphate reductoisomerase: KP014_19680.
Step 3: 2-C-Methyl-D-erythritol 4-phosphate <=> 4-(Cytidine 5'-diphospho)-2-C-methyl-D-erythritol. 2-C-Methyl-D-erythritol 4-phosphate + CTP <=> 4-(Cytidine 5'-diphospho)-2-C-methyl-D-erythritol + Diphosphate (R05633, EC 2.7.7.60). Catalysed by 2-C-methyl-D-erythritol 4-phosphate cytidylyltransferase / 2-C-methyl-D-erythritol 2,4-cyclodiphosphate synthase: ispD (KP014_00305).
Step 4: 4-(Cytidine 5'-diphospho)-2-C-methyl-D-erythritol <=> 2-Phospho-4-(cytidine 5'-diphospho)-2-C-methyl-D-erythritol. 4-(Cytidine 5'-diphospho)-2-C-methyl-D-erythritol + ATP <=> 2-Phospho-4-(cytidine 5'-diphospho)-2-C-methyl-D-erythritol + ADP (R05634, EC 2.7.1.148). Catalysed by 4-diphosphocytidyl-2-C-methyl-D-erythritol kinase: KP014_03425.
Step 5: 2-Phospho-4-(cytidine 5'-diphospho)-2-C-methyl-D-erythritol <=> 2-C-Methyl-D-erythritol 2,4-cyclodiphosphate. 2-Phospho-4-(cytidine 5'-diphospho)-2-C-methyl-D-erythritol <=> 2-C-Methyl-D-erythritol 2,4-cyclodiphosphate + CMP (R05637, EC 4.6.1.12). Catalysed by 2-C-methyl-D-erythritol 4-phosphate cytidylyltransferase / 2-C-methyl-D-erythritol 2,4-cyclodiphosphate synthase: ispD.
Step 6: 2-C-Methyl-D-erythritol 2,4-cyclodiphosphate <=> 1-Hydroxy-2-methyl-2-butenyl 4-diphosphate. 2-C-Methyl-D-erythritol 2,4-cyclodiphosphate + 2 Reduced ferredoxin <=> 1-Hydroxy-2-methyl-2-butenyl 4-diphosphate + H2O + 2 Oxidized ferredoxin (R08689, EC 1.17.7.1). Catalysed by (E)-4-hydroxy-3-methylbut-2-enyl-diphosphate synthase: ispG (KP014_25130). Alternatively: 1-Hydroxy-2-methyl-2-butenyl 4-diphosphate + H2O + Oxidized flavodoxin <=> 2-C-Methyl-D-erythritol 2,4-cyclodiphosphate + Reduced flavodoxin (R10859, EC 1.17.7.3). Catalysed by (E)-4-hydroxy-3-methylbut-2-enyl-diphosphate synthase: ispG.
Step 7: 1-Hydroxy-2-methyl-2-butenyl 4-diphosphate <=> Isopentenyl diphosphate. 1-Hydroxy-2-methyl-2-butenyl 4-diphosphate + 2 Reduced ferredoxin + 2 H+ <=> Isopentenyl diphosphate + 2 Oxidized ferredoxin + H2O (R05884, EC 1.17.7.4). Catalysed by 4-hydroxy-3-methylbut-2-en-1-yl diphosphate reductase: KP014_11940.
Step 8: Isopentenyl diphosphate <=> Dimethylallyl diphosphate (R01123, EC 5.3.3.2). Catalysed by isopentenyl-diphosphate Delta-isomerase: fni (KP014_01160).

Heme biosynthesis, bacteria, glutamyl-tRNA => coproporphyrin III => heme (module M00926, complete in this genome)
Step 1: L-Glutamyl-tRNA(Glu) <=> (S)-4-Amino-5-oxopentanoate. L-Glutamyl-tRNA(Glu) + NADPH + H+ <=> (S)-4-Amino-5-oxopentanoate + tRNA(Glu) + NADP+ (R04109, EC 1.2.1.70). Catalysed by glutamyl-tRNA reductase: hemA (KP014_25030).
Step 2: (S)-4-Amino-5-oxopentanoate <=> 5-Aminolevulinate. 5-Aminolevulinate <=> (S)-4-Amino-5-oxopentanoate (R02272, EC 5.4.3.8). Catalysed by glutamate-1-semialdehyde 2,1-aminomutase: KP014_06505, hemL (KP014_24990).
Step 3: 5-Aminolevulinate <=> Porphobilinogen. 2 5-Aminolevulinate <=> Porphobilinogen + 2 H2O (R00036, EC 4.2.1.24). Catalysed by porphobilinogen synthase: hemB (KP014_24995).
Step 4: Porphobilinogen <=> Hydroxymethylbilane. 4 Porphobilinogen + H2O <=> Hydroxymethylbilane + 4 Ammonia (R00084, EC 2.5.1.61). Catalysed by hydroxymethylbilane synthase: hemC (KP014_25015).
Step 5: Hydroxymethylbilane <=> Uroporphyrinogen III. Hydroxymethylbilane <=> Uroporphyrinogen III + H2O (R03165, EC 4.2.1.75). Catalysed by uroporphyrinogen-III synthase: KP014_01325; uroporphyrinogen III methyltransferase / synthase: cobA (KP014_25010).
Step 6: Uroporphyrinogen III <=> Coproporphyrinogen III. Uroporphyrinogen III <=> Coproporphyrinogen III + 4 CO2 (R03197, EC 4.1.1.37). Catalysed by uroporphyrinogen decarboxylase: KP014_08655, hemE (KP014_13445).
Step 7: Coproporphyrinogen III <=> Coproporphyrin III. Coproporphyrinogen III + 3 Oxygen <=> Coproporphyrin III + 3 Hydrogen peroxide (R04178, EC 1.3.3.15). Catalysed by protoporphyrinogen/coproporphyrinogen III oxidase: hemG (KP014_13455).
Step 8: Coproporphyrin III <=> Fe-coproporphyrin III. Fe-coproporphyrin III + 2 H+ <=> Coproporphyrin III + Fe2+ (R11329, EC 4.99.1.9). Catalysed by protoporphyrin/coproporphyrin ferrochelatase: hemH (KP014_13450).
Step 9: Fe-coproporphyrin III <=> Heme. Fe-coproporphyrin III + 2 Hydrogen peroxide <=> Heme + 2 CO2 + 4 H2O (R11522, EC 1.3.98.5). Catalysed by hydrogen peroxide-dependent heme synthase: KP014_26040.

Lysine biosynthesis, DAP aminotransferase pathway, aspartate => lysine (module M00527, complete in this genome)
Step 1: L-Aspartate <=> 4-Phospho-L-aspartate. Reaction R00480 (dapG, KP014_23115), as in step 1 of module M00017.
Step 2: 4-Phospho-L-aspartate <=> L-Aspartate 4-semialdehyde. Reaction R02291 (asd), as in step 2 of module M00017.
Step 3: L-Aspartate 4-semialdehyde <=> (2S,4S)-4-Hydroxy-2,3,4,5-tetrahydrodipicolinate. L-Aspartate 4-semialdehyde + Pyruvate <=> (2S,4S)-4-Hydroxy-2,3,4,5-tetrahydrodipicolinate + H2O (R10147, EC 4.3.3.7). Catalysed by 4-hydroxy-tetrahydrodipicolinate synthase: dapA (KP014_19545), dapA (KP014_22680), KP014_27620.
Step 4: (2S,4S)-4-Hydroxy-2,3,4,5-tetrahydrodipicolinate <=> 2,3,4,5-Tetrahydrodipicolinate. 2,3,4,5-Tetrahydrodipicolinate + NAD+ + H2O <=> (2S,4S)-4-Hydroxy-2,3,4,5-tetrahydrodipicolinate + NADH + H+ (R04198, EC 1.17.1.8). Catalysed by 4-hydroxy-tetrahydrodipicolinate reductase: dapB (KP014_22170). Alternatively: 2,3,4,5-Tetrahydrodipicolinate + NADP+ + H2O <=> (2S,4S)-4-Hydroxy-2,3,4,5-tetrahydrodipicolinate + NADPH + H+ (R04199, EC 1.17.1.8). Catalysed by 4-hydroxy-tetrahydrodipicolinate reductase: dapB.
Step 5: 2,3,4,5-Tetrahydrodipicolinate <=> LL-2,6-Diaminoheptanedioate. LL-2,6-Diaminoheptanedioate + 2-Oxoglutarate <=> 2,3,4,5-Tetrahydrodipicolinate + L-Glutamate + H2O (R07613, EC 2.6.1.83). Catalysed by LL-diaminopimelate aminotransferase: KP014_11305, KP014_23860.
Step 6: LL-2,6-Diaminoheptanedioate <=> meso-2,6-Diaminoheptanedioate (R02735, EC 5.1.1.7). Catalysed by diaminopimelate epimerase: dapF (KP014_15905).
Step 7: meso-2,6-Diaminoheptanedioate <=> L-Lysine. meso-2,6-Diaminoheptanedioate <=> L-Lysine + CO2 (R00451, EC 4.1.1.20). Catalysed by diaminopimelate decarboxylase: lysA (KP014_14035), lysA (KP014_22615).

Deoxyribonucleotide biosynthesis, ADP/GDP/CDP/UDP => dATP/dGTP/dCTP/dUTP (module M00053, complete in this genome)
Step 1: ADP <=> dADP. dADP + Thioredoxin disulfide + H2O <=> Thioredoxin + ADP (R02017, EC 1.17.4.1). Catalysed by ribonucleoside-diphosphate reductase alpha chain: KP014_05330, KP014_14465; ribonucleoside-diphosphate reductase beta chain: KP014_05325.
Step 2: dADP <=> dATP. ATP + dADP <=> ADP + dATP (R01137, EC 2.7.4.6). Catalysed by nucleoside-diphosphate kinase: ndk (KP014_22315).
Step 3: New starting compound: GDP <=> dGDP. dGDP + Thioredoxin disulfide + H2O <=> GDP + Thioredoxin (R02019, EC 1.17.4.1). Catalysed by ribonucleoside-diphosphate reductase alpha chain: KP014_05330, KP014_14465; ribonucleoside-diphosphate reductase beta chain: KP014_05325.
Step 4: dGDP <=> dGTP. ATP + dGDP <=> ADP + dGTP (R01857, EC 2.7.4.6). Catalysed by nucleoside-diphosphate kinase: ndk.
Step 5: New starting compound: CDP <=> dCDP. dCDP + Thioredoxin disulfide + H2O <=> Thioredoxin + CDP (R02024, EC 1.17.4.1). Catalysed by ribonucleoside-diphosphate reductase alpha chain: KP014_05330, KP014_14465; ribonucleoside-diphosphate reductase beta chain: KP014_05325.
Step 6: dCDP <=> dCTP. ATP + dCDP <=> ADP + dCTP (R02326, EC 2.7.4.6). Catalysed by nucleoside-diphosphate kinase: ndk.
Step 7: New starting compound: UDP <=> dUDP. dUDP + Thioredoxin disulfide + H2O <=> Thioredoxin + UDP (R02018, EC 1.17.4.1). Catalysed by ribonucleoside-diphosphate reductase alpha chain: KP014_05330, KP014_14465; ribonucleoside-diphosphate reductase beta chain: KP014_05325.
Step 8: dUDP <=> dUTP. ATP + dUDP <=> ADP + dUTP (R02331, EC 2.7.4.6). Catalysed by nucleoside-diphosphate kinase: ndk.

PreQ1 biosynthesis, GTP => 7-Aminomethyl-7-deazaguanine (module M00988, complete in this genome)
Step 1: GTP <=> Formamidopyrimidine nucleoside triphosphate. Reaction R00428 (folE), as in step 1 of module M00126.
Step 2: Formamidopyrimidine nucleoside triphosphate <=> 2,5-Diaminopyrimidine nucleoside triphosphate. Reaction R05046 (folE), as in step 2 of module M00126.
Step 3: 2,5-Diaminopyrimidine nucleoside triphosphate <=> 2,5-Diamino-6-(5'-triphosphoryl-3',4'-trihydroxy-2'-oxopentyl)-amino-4-oxopyrimidine. Reaction R05048 (folE), as in step 3 of module M00126.
Step 4: 2,5-Diamino-6-(5'-triphosphoryl-3',4'-trihydroxy-2'-oxopentyl)-amino-4-oxopyrimidine <=> 7,8-Dihydroneopterin 3'-triphosphate. Reaction R04639 (folE), as in step 4 of module M00126.
Step 5: 7,8-Dihydroneopterin 3'-triphosphate <=> 6-Carboxy-5,6,7,8-tetrahydropterin. 7,8-Dihydroneopterin 3'-triphosphate + H2O <=> 6-Carboxy-5,6,7,8-tetrahydropterin + Acetaldehyde + Triphosphate (R09959, EC 4.1.2.50). Catalysed by 6-pyruvoyltetrahydropterin/6-carboxytetrahydropterin synthase: queD (KP014_18475).
Step 6: 6-Carboxy-5,6,7,8-tetrahydropterin <=> 7-Carboxy-7-carbaguanine. 6-Carboxy-5,6,7,8-tetrahydropterin <=> 7-Carboxy-7-carbaguanine + Ammonia (R10002, EC 4.3.99.3). Catalysed by 7-carboxy-7-deazaguanine synthase: queE (KP014_18470).
Step 7: 7-Carboxy-7-carbaguanine <=> 7-Cyano-7-carbaguanine. 2 ATP + Ammonia + 7-Carboxy-7-carbaguanine <=> 2 AMP + 2 Diphosphate + 7-Cyano-7-carbaguanine (R09978, EC 6.3.4.20). Catalysed by 7-cyano-7-deazaguanine synthase: queC (KP014_18480).
Step 8: 7-Cyano-7-carbaguanine <=> 7-Aminomethyl-7-carbaguanine. 7-Aminomethyl-7-carbaguanine + 2 NADP+ <=> 7-Cyano-7-carbaguanine + 2 NADPH + 2 H+ (R07605, EC 1.7.1.13). Catalysed by 7-cyano-7-deazaguanine reductase: queF (KP014_18485).

Shikimate pathway, phosphoenolpyruvate + erythrose-4P => chorismate (module M00022, complete in this genome)
Step 1: Phosphoenolpyruvate + D-Erythrose 4-phosphate <=> 2-Dehydro-3-deoxy-D-arabino-heptonate 7-phosphate. Phosphoenolpyruvate + D-Erythrose 4-phosphate + H2O <=> 2-Dehydro-3-deoxy-D-arabino-heptonate 7-phosphate + Orthophosphate (R01826, EC 2.5.1.54). Catalysed by 3-deoxy-7-phosphoheptulonate synthase: aroF (KP014_11945); 3-deoxy-7-phosphoheptulonate synthase / chorismate mutase: KP014_27360.
Step 2: 2-Dehydro-3-deoxy-D-arabino-heptonate 7-phosphate <=> 3-Dehydroquinate. 2-Dehydro-3-deoxy-D-arabino-heptonate 7-phosphate <=> 3-Dehydroquinate + Orthophosphate (R03083, EC 4.2.3.4). Catalysed by 3-dehydroquinate synthase: aroB (KP014_22295).
Step 3: 3-Dehydroquinate <=> 3-Dehydroshikimate. 3-Dehydroquinate <=> 3-Dehydroshikimate + H2O (R03084, EC 4.2.1.10). Catalysed by 3-dehydroquinate dehydratase I: aroD (KP014_07880).
Step 4: 3-Dehydroshikimate <=> Shikimate. Shikimate + NADP+ <=> 3-Dehydroshikimate + NADPH + H+ (R02413, EC 1.1.1.25). Catalysed by shikimate dehydrogenase: KP014_11225.
Step 5: Shikimate <=> Shikimate 3-phosphate. ATP + Shikimate <=> ADP + Shikimate 3-phosphate (R02412, EC 2.7.1.71). Catalysed by shikimate kinase: KP014_07885, KP014_15705.
Step 6: Shikimate 3-phosphate <=> 5-O-(1-Carboxyvinyl)-3-phosphoshikimate. Phosphoenolpyruvate + Shikimate 3-phosphate <=> Orthophosphate + 5-O-(1-Carboxyvinyl)-3-phosphoshikimate (R03460, EC 2.5.1.19). Catalysed by 3-phosphoshikimate 1-carboxyvinyltransferase: aroA (KP014_15715).
Step 7: 5-O-(1-Carboxyvinyl)-3-phosphoshikimate <=> Chorismate. 5-O-(1-Carboxyvinyl)-3-phosphoshikimate <=> Chorismate + Orthophosphate (R01714, EC 4.2.3.5). Catalysed by chorismate synthase: aroC (KP014_22300).

Pyrimidine deoxyribonucleotide biosynthesis, UDP => dTTP (module M00938, complete in this genome)
Step 1: UDP <=> dUDP. Reaction R02018 (KP014_05330, KP014_14465, KP014_05325), as in step 7 of module M00053.
Step 2: dUDP <=> dUTP. Reaction R02331 (ndk), as in step 8 of module M00053.
Step 3: dUTP <=> dUMP. dUTP + H2O <=> dUMP + Diphosphate (R02100, EC 3.6.1.23). Catalysed by dUTP diphosphatase: dut (KP014_19565), KP014_20110.
Step 4: dUMP <=> dTMP. dUMP + 5,10-Methylenetetrahydrofolate <=> Dihydrofolate + dTMP (R02101, EC 2.1.1.45). Catalysed by thymidylate synthase: thyA (KP014_18990), KP014_20105. Alternatively: 5,10-Methylenetetrahydrofolate + dUMP + NADPH + H+ <=> Tetrahydrofolate + dTMP + NADP+ (R06613, EC 2.1.1.148). Catalysed by thymidylate synthase (FAD): thyX (KP014_02735).
Step 5: dTMP <=> dTDP. ATP + dTMP <=> ADP + dTDP (R02094, EC 2.7.4.9). Catalysed by dTMP kinase: tmk (KP014_03340).
Step 6: dTDP <=> dTTP. ATP + dTDP <=> ADP + dTTP (R02093, EC 2.7.4.6). Catalysed by nucleoside-diphosphate kinase: ndk.

UDP-MurNAc biosynthesis, Fru-6P => UDP-MurNAc (module M00995, complete in this genome)
Step 1: D-Fructose 6-phosphate <=> D-Glucosamine 6-phosphate. L-Glutamine + D-Fructose 6-phosphate <=> L-Glutamate + D-Glucosamine 6-phosphate (R00768, EC 2.6.1.16). Catalysed by glutamine---fructose-6-phosphate transaminase (isomerizing): glmS (KP014_27935).
Step 2: D-Glucosamine 6-phosphate <=> alpha-D-Glucosamine 1-phosphate. alpha-D-Glucosamine 1-phosphate <=> D-Glucosamine 6-phosphate (R02060, EC 5.4.2.10). Catalysed by phosphoglucosamine mutase: KP014_27940.
Step 3: alpha-D-Glucosamine 1-phosphate <=> N-Acetyl-alpha-D-glucosamine 1-phosphate. Acetyl-CoA + alpha-D-Glucosamine 1-phosphate <=> CoA + N-Acetyl-alpha-D-glucosamine 1-phosphate (R05332, EC 2.3.1.157). Catalysed by bifunctional UDP-N-acetylglucosamine pyrophosphorylase / glucosamine-1-phosphate N-acetyltransferase: glmU (KP014_03440).
Step 4: N-Acetyl-alpha-D-glucosamine 1-phosphate <=> UDP-N-acetyl-alpha-D-glucosamine. UTP + N-Acetyl-alpha-D-glucosamine 1-phosphate <=> Diphosphate + UDP-N-acetyl-alpha-D-glucosamine (R00416, EC 2.7.7.23). Catalysed by bifunctional UDP-N-acetylglucosamine pyrophosphorylase / glucosamine-1-phosphate N-acetyltransferase: glmU.
Step 5: UDP-N-acetyl-alpha-D-glucosamine <=> UDP-N-acetyl-3-(1-carboxyvinyl)-D-glucosamine. Phosphoenolpyruvate + UDP-N-acetyl-alpha-D-glucosamine <=> UDP-N-acetyl-3-(1-carboxyvinyl)-D-glucosamine + Orthophosphate (R00660, EC 2.5.1.7). Catalysed by UDP-N-acetylglucosamine 1-carboxyvinyltransferase: murA (KP014_01025), KP014_03840, murA (KP014_23975).
Step 6: UDP-N-acetyl-3-(1-carboxyvinyl)-D-glucosamine <=> UDP-N-acetylmuramate. UDP-N-acetylmuramate + NAD+ <=> UDP-N-acetyl-3-(1-carboxyvinyl)-D-glucosamine + NADH + H+ (R03191, EC 1.3.1.98). Catalysed by UDP-N-acetylmuramate dehydrogenase: murB (KP014_18530). Alternatively: UDP-N-acetylmuramate + NADP+ <=> UDP-N-acetyl-3-(1-carboxyvinyl)-D-glucosamine + NADPH + H+ (R03192, EC 1.3.1.98). Catalysed by UDP-N-acetylmuramate dehydrogenase: murB.

Ornithine biosynthesis, glutamate => ornithine (module M00028, complete in this genome)
Step 1: L-Glutamate <=> N-Acetyl-L-glutamate. Acetyl-CoA + L-Glutamate <=> CoA + N-Acetyl-L-glutamate (R00259, EC 2.3.1.1). Catalysed by amino-acid N-acetyltransferase: KP014_24435; glutamate N-acetyltransferase / amino-acid N-acetyltransferase: argJ (KP014_00790); N-acetylglutamate synthase: KP014_05215.
Step 2: N-Acetyl-L-glutamate <=> N-Acetyl-L-glutamate 5-phosphate. ATP + N-Acetyl-L-glutamate <=> ADP + N-Acetyl-L-glutamate 5-phosphate (R02649, EC 2.7.2.8). Catalysed by acetylglutamate kinase: argB (KP014_00785).
Step 3: N-Acetyl-L-glutamate 5-phosphate <=> N-Acetyl-L-glutamate 5-semialdehyde. N-Acetyl-L-glutamate 5-semialdehyde + Orthophosphate + NADP+ <=> N-Acetyl-L-glutamate 5-phosphate + NADPH + H+ (R03443, EC 1.2.1.38). Catalysed by N-acetyl-gamma-glutamyl-phosphate reductase: argC (KP014_00795).
Step 4: N-Acetyl-L-glutamate 5-semialdehyde <=> N-Acetylornithine. N-Acetylornithine + 2-Oxoglutarate <=> N-Acetyl-L-glutamate 5-semialdehyde + L-Glutamate (R02283, EC 2.6.1.11). Catalysed by acetylornithine/N-succinyldiaminopimelate aminotransferase: KP014_00780.
Step 5: N-Acetylornithine <=> L-Ornithine. N-Acetylornithine + H2O <=> Acetate + L-Ornithine (R00669, EC 3.5.1.16). Catalysed by acetylornithine deacetylase: KP014_27630. Alternatively: N-Acetylornithine + L-Glutamate <=> L-Ornithine + N-Acetyl-L-glutamate (R02282, EC 2.3.1.35). Catalysed by glutamate N-acetyltransferase / amino-acid N-acetyltransferase: argJ.

Pyrimidine degradation, uracil => beta-alanine, thymine => 3-aminoisobutanoate (module M00046, complete in this genome)
Step 1: Uracil <=> 5,6-Dihydrouracil. 5,6-Dihydrouracil + NAD+ <=> Uracil + NADH + H+ (R00977, EC 1.3.1.1). Catalysed by dihydropyrimidine dehydrogenase (NAD+) subunit PreT: KP014_01645; dihydropyrimidine dehydrogenase (NAD+) subunit PreA: preA (KP014_01640).
Step 2: 5,6-Dihydrouracil <=> 3-Ureidopropionate. 5,6-Dihydrouracil + H2O <=> 3-Ureidopropionate (R02269, EC 3.5.2.2). Catalysed by dihydropyrimidinase: hydA (KP014_01635).
Step 3: 3-Ureidopropionate <=> beta-Alanine. 3-Ureidopropionate + H2O <=> beta-Alanine + CO2 + Ammonia (R00905, EC 3.5.1.6). Catalysed by beta-ureidopropionase: KP014_11120; beta-ureidopropionase / N-carbamoyl-L-amino-acid hydrolase: KP014_04460, KP014_18165.
Step 4: New starting compound: Thymine <=> (R)-5,6-Dihydrothymine. (R)-5,6-Dihydrothymine + NAD+ <=> Thymine + NADH + H+ (R11026, EC 1.3.1.1). Catalysed by dihydropyrimidine dehydrogenase (NAD+) subunit PreT: KP014_01645; dihydropyrimidine dehydrogenase (NAD+) subunit PreA: preA.
Step 5: (R)-5,6-Dihydrothymine <=> (R)-3-Ureidoisobutyrate. (R)-5,6-Dihydrothymine + H2O <=> (R)-3-Ureidoisobutyrate (R03055, EC 3.5.2.2). Catalysed by dihydropyrimidinase: hydA.
Step 6: (R)-3-Ureidoisobutyrate <=> (R)-3-Amino-2-methylpropanoate. (R)-3-Ureidoisobutyrate + H2O <=> (R)-3-Amino-2-methylpropanoate + CO2 + Ammonia (R04666, EC 3.5.1.6). Catalysed by beta-ureidopropionase: KP014_11120; beta-ureidopropionase / N-carbamoyl-L-amino-acid hydrolase: KP014_04460, KP014_18165.

NAD biosynthesis, aspartate => quinolinate => NAD (module M00115, complete in this genome)
Step 1: L-Aspartate <=> Iminoaspartate. L-Aspartate + Oxygen <=> Iminoaspartate + Hydrogen peroxide (R00481, EC 1.4.3.16). Catalysed by L-aspartate oxidase: nadB (KP014_03560).
Step 2: Iminoaspartate <=> Quinolinate. Quinolinate + 2 H2O + Orthophosphate <=> Iminoaspartate + Glycerone phosphate (R04292, EC 2.5.1.72). Catalysed by quinolinate synthase: nadA (KP014_03555).
Step 3: Quinolinate <=> Nicotinate D-ribonucleotide. Nicotinate D-ribonucleotide + Diphosphate + CO2 <=> Quinolinate + 5-Phospho-alpha-D-ribose 1-diphosphate (R03348, EC 2.4.2.19). Catalysed by nicotinate-nucleotide pyrophosphorylase (carboxylating): nadC (KP014_03565).
Step 4: Nicotinate D-ribonucleotide <=> Deamino-NAD+. ATP + Nicotinate D-ribonucleotide <=> Diphosphate + Deamino-NAD+ (R03005, EC 2.7.7.18). Catalysed by nicotinate-nucleotide adenylyltransferase: KP014_11235.
Step 5: Deamino-NAD+ <=> NAD+. ATP + Deamino-NAD+ + Ammonia <=> AMP + Diphosphate + NAD+ (R00189, EC 6.3.1.5). Catalysed by NAD+ synthase: nadE (KP014_06350). Alternatively: ATP + Deamino-NAD+ + L-Glutamine + H2O <=> AMP + Diphosphate + NAD+ + L-Glutamate (R00257, EC 6.3.5.1). Catalysed by NAD+ synthase (glutamine-hydrolysing): KP014_15105.

Guanine ribonucleotide biosynthesis, IMP => GDP,GTP (module M00050, complete in this genome)
Step 1: IMP <=> Xanthosine 5'-phosphate. IMP + NAD+ + H2O <=> Xanthosine 5'-phosphate + NADH + H+ (R01130, EC 1.1.1.205). Catalysed by IMP dehydrogenase: guaB (KP014_03655), KP014_18275.
Step 2: Xanthosine 5'-phosphate <=> GMP. ATP + Xanthosine 5'-phosphate + Ammonia <=> AMP + Diphosphate + GMP (R01230, EC 6.3.5.2). Catalysed by GMP synthase (glutamine-hydrolysing): guaA (KP014_06560). Alternatively: ATP + Xanthosine 5'-phosphate + L-Glutamine + H2O <=> AMP + Diphosphate + GMP + L-Glutamate (R01231, EC 6.3.5.2). Catalysed by GMP synthase (glutamine-hydrolysing): guaA.
Step 3: GMP <=> GDP. ATP + GMP <=> ADP + GDP (R00332, EC 2.7.4.8). Catalysed by guanylate kinase: gmk (KP014_15945), KP014_20700, KP014_26550.
Step 4: GDP <=> GTP. ATP + GDP <=> ADP + GTP (R00330, EC 2.7.4.6). Catalysed by nucleoside-diphosphate kinase: ndk.

Pyrimidine ribonucleotide biosynthesis, UMP => UDP/UTP,CDP/CTP (module M00052, complete in this genome)
Step 1: UMP <=> UDP. ATP + UMP <=> ADP + UDP (R00158, EC 2.7.4.22). Catalysed by uridylate kinase: pyrH (KP014_19700).
Step 2: UDP <=> UTP. ATP + UDP <=> ADP + UTP (R00156, EC 2.7.4.6). Catalysed by nucleoside-diphosphate kinase: ndk.
Step 3: UTP <=> CTP. ATP + UTP + Ammonia <=> ADP + Orthophosphate + CTP (R00571, EC 6.3.4.2). Catalysed by CTP synthase: KP014_03825. Alternatively: ATP + UTP + L-Glutamine + H2O <=> ADP + Orthophosphate + CTP + L-Glutamate (R00573, EC 6.3.4.2). Catalysed by CTP synthase: KP014_03825.
Step 4: CTP <=> CDP. ATP + CDP <=> ADP + CTP (R00570, EC 2.7.4.6). Catalysed by nucleoside-diphosphate kinase: ndk.

Pantothenate biosynthesis, valine/L-aspartate => pantothenate (module M00119, complete in this genome)
Step 1: L-Valine <=> 3-Methyl-2-oxobutanoic acid. Reaction R01214 (ilvE), as in step 5 of module M00019.
Step 2: 3-Methyl-2-oxobutanoic acid <=> 2-Dehydropantoate. 5,10-Methylenetetrahydrofolate + 3-Methyl-2-oxobutanoic acid + H2O <=> Tetrahydrofolate + 2-Dehydropantoate (R01226, EC 2.1.2.11). Catalysed by 3-methyl-2-oxobutanoate hydroxymethyltransferase: panB (KP014_22140).
Step 3: 2-Dehydropantoate <=> (R)-Pantoate. (R)-Pantoate + NADP+ <=> 2-Dehydropantoate + NADPH + H+ (R02472, EC 1.1.1.169). Catalysed by 2-dehydropantoate 2-reductase: KP014_24075.
Step 4: New starting compound: L-Aspartate <=> beta-Alanine. L-Aspartate <=> beta-Alanine + CO2 (R00489, EC 4.1.1.11). Catalysed by aspartate 1-decarboxylase: KP014_22130.
Step 5: (R)-Pantoate + beta-Alanine <=> Pantothenate. ATP + (R)-Pantoate + beta-Alanine <=> AMP + Diphosphate + Pantothenate (R02473, EC 6.3.2.1). Catalysed by pantoate--beta-alanine ligase: panC (KP014_22135).
